One subsystem of Nostoc-punctiforme (paromita98/RECONSTRUCTION-OF-GENOME-SCALE-METABOLIC-MODEL), a genome-scale metabolic model of Nostoc punctiforme: 4 reactions and 15 genes.

1. ATP phosphohydrolase (protein-secreting), EC 7.1.2.2, 3.6.3.14
   H2O + ATP -> Phosphate + H+ + ADP  (cytosol)
   Genes: NC_010628_1_6021004_6022416 or NC_010628_1_1018547_1017063 or NC_010628_1_1054038_1054808 or NC_010628_1_3393482_3395239 or NC_010628_1_5156627_5155875 or NC_010628_1_5157981_5157202 or NC_010628_1_5203487_5204953 or NC_010628_1_5897010_5896237 or NC_010628_1_5921356_5920196 or NC_010628_1_6645883_6647358 or NC_010628_1_6647780_6649246 or NC_010628_1_7094219_7092741 or NC_010628_1_7277148_7278608 or NC_010628_1_8145665_8144184
   KEGG R00086; MetaNetX MNXR96131

2. UDP-N-acetyl-D-glucosamine 2-epimerase, EC 5.1.3.14
   H2O + UDP-N-acetylglucosamine -> UDP + N-Acetyl-D-mannosamine  (cytosol)
   Genes: NC_010628_1_3128709_3127615
   KEGG R00414; MetaNetX MNXR105025

3. UDP-N-acetyl-D-glucosamine 2-epimerase, EC 5.1.3.14
   UDP-N-acetylglucosamine <-> UDP-N-acetyl-D-mannosamine  (cytosol)
   Genes: NC_010628_1_3128709_3127615
   MetaNetX MNXR105024

4. N-acetyl-D-mannosamine N-acetylmannosaminohydrolase, EC 5.1.3.14
   H2O + UDP-N-acetyl-D-mannosamine -> UDP + N-Acetyl-D-mannosamine  (cytosol)
   Genes: NC_010628_1_3128709_3127615
   MetaNetX MNXR107680

Subsystem: poly(glycerol phosphate) wall teichoic acid biosynthesis